# Bacterial chemotaxis - Listeria ivanovii subsp. londoniensis WSLC 30151
KEGG pathway lio02030
Organism: Listeria ivanovii subsp. londoniensis WSLC 30151 (Prokaryotes > Bacteria > Bacilli > Listeria)
The steps and any description are KEGG's general ones. This genome's genes are matched to them by orthology.
Class: Cellular Processes > Cell motility

[Interactions and regulation (reference wiring, genes placed by orthology)]
  JL53_04090 [cheA] activates JL53_04085 [cheY] and JL53_04075 [cheV] by phosphorylation.
  JL53_04085 [cheY] acts indirectly on the complex of JL53_04095 [fliN]/JL53_04120 [fliN]/JL53_04130 [fliN] + JL53_04125 [fliM] + JL53_04200 [fliG].
  The complex of JL53_04095 [fliN]/JL53_04120 [fliN]/JL53_04130 [fliN] + JL53_04125 [fliM] + JL53_04200 [fliG] acts indirectly on the complex of JL53_04055 [motA] + JL53_04060 [motB].
  JL53_04045 [cheR] activates and inhibits JL53_04260 [mcp] by methylation.
  JL53_04260 [mcp] activates JL53_04090 [cheA].
  JL53_04095 [fliN]/JL53_04120 [fliN]/JL53_04130 [fliN] inhibits JL53_04085 [cheY] by dephosphorylation.

[Genes]
  JL53_04260: chemotaxis protein [K03406]
  JL53_04090: chemotaxis protein CheA [K03407; EC 2.7.13.3]
  JL53_04085: chemotaxis protein CheY [K03413]
  JL53_04075: chemotaxis protein CheV [K03415]
  JL53_04045: chemotaxis protein CheR [K00575; EC 2.1.1.80]
  JL53_04200: flagellar motor switch protein FliG [K02410]
  JL53_04125: flagellar motor switch protein FliM [K02416]
  JL53_04095: flagellar motor switch protein FliN [K02417]
  JL53_04120: flagellar motor switch protein [K02417]
  JL53_04130: flagellar motor switch protein FliN [K02417]
  JL53_04055: flagellar motor protein MotA [K02556]
  JL53_04060: chemotaxis protein MotB [K02557]
